alkane biosynthesis II in an organism or community that the file does not name
Subsystem of MAG9 (Sahak212/metabolic_models), a genome-scale metabolic model of an organism or community that the file does not name. It holds 33 reactions and 1 gene.

1. Butanoate:CoA ligase (AMP-forming), EC 6.2.1.2, 6.2.1.3
   ATP + CoA + Butyrate => PPi + H+ + AMP + Butyryl-CoA  (cytosol)
   Genes: contig_201_pilon_pilon_773560_771998

2. Palmitate:CoA ligase (AMP-forming), EC 6.2.1.2, 6.2.1.3
   ATP + CoA + Palmitate => PPi + H+ + AMP + Palmitoyl-CoA  (cytosol)
   Genes: contig_201_pilon_pilon_773560_771998

3. FACOAL140(ISO), EC 6.2.1.2, 6.2.1.3
   ATP + CoA + fa1 => PPi + AMP + fa1coa  (cytosol)
   Genes: contig_201_pilon_pilon_773560_771998

4. FACOAL150(anteiso), EC 6.2.1.2, 6.2.1.3
   ATP + CoA + fa4 => PPi + AMP + fa4coa  (cytosol)
   Genes: contig_201_pilon_pilon_773560_771998

5. FACOAL150(ISO), EC 6.2.1.2, 6.2.1.3
   ATP + CoA + fa3 => PPi + AMP + fa3coa  (cytosol)
   Genes: contig_201_pilon_pilon_773560_771998

6. FACOAL160(ISO), EC 6.2.1.2, 6.2.1.3
   ATP + CoA + fa6 => PPi + AMP + fa6coa  (cytosol)
   Genes: contig_201_pilon_pilon_773560_771998

7. FACOAL170(anteiso), EC 6.2.1.2, 6.2.1.3
   ATP + CoA + fa12 => PPi + AMP + fa12coa  (cytosol)
   Genes: contig_201_pilon_pilon_773560_771998

8. FACOAL170(ISO), EC 6.2.1.2, 6.2.1.3
   ATP + CoA + fa11 => PPi + AMP + fa11coa  (cytosol)
   Genes: contig_201_pilon_pilon_773560_771998

9. acyl-coenzyme A ligase, EC 6.2.1.2, 6.2.1.3
   ATP + CoA + Myristic acid => PPi + H+ + AMP + Myristoyl-CoA  (cytosol)
   Genes: contig_201_pilon_pilon_773560_771998

10. fatty-acid-CoA ligase (decanoate transport via vectoral Co-A coupling), EC 6.2.1.2, 6.2.1.3
   ATP [cytosol] + CoA [cytosol] + H+ [extracellular space] + Decanoate [extracellular space] => PPi [cytosol] + 2 H+ [cytosol] + AMP [cytosol] + Decanoyl-CoA [cytosol]
   Genes: contig_201_pilon_pilon_773560_771998

11. fatty-acid-CoA ligase (dodecanoate transport via vectoral Co-A coupling), EC 6.2.1.2, 6.2.1.3
   ATP [cytosol] + CoA [cytosol] + H+ [extracellular space] + ddca [extracellular space] => PPi [cytosol] + 2 H+ [cytosol] + AMP [cytosol] + Lauroyl-CoA [cytosol]
   Genes: contig_201_pilon_pilon_773560_771998

12. fatty-acid-CoA ligase (tetradecanoate transport via vectoral Co-A coupling), EC 6.2.1.2, 6.2.1.3
   ATP [cytosol] + CoA [cytosol] + H+ [extracellular space] + Myristic acid [extracellular space] => PPi [cytosol] + 2 H+ [cytosol] + AMP [cytosol] + Myristoyl-CoA [cytosol]
   Genes: contig_201_pilon_pilon_773560_771998

13. fatty-acid-CoA ligase (tetradecenoate transport via vectoral Co-A coupling), EC 6.2.1.2, 6.2.1.3
   ATP [cytosol] + CoA [cytosol] + H+ [extracellular space] + tetradecenoate [extracellular space] => PPi [cytosol] + H+ [cytosol] + AMP [cytosol] + Tetradecenoyl-CoA [cytosol]
   Genes: contig_201_pilon_pilon_773560_771998

14. fatty-acid-CoA ligase (hexadecanoate transport via vectoral Co-A coupling), EC 6.2.1.2, 6.2.1.3
   ATP [cytosol] + CoA [cytosol] + H+ [extracellular space] + Palmitate [extracellular space] => PPi [cytosol] + 2 H+ [cytosol] + AMP [cytosol] + Palmitoyl-CoA [cytosol]
   Genes: contig_201_pilon_pilon_773560_771998

15. fatty-acid-CoA ligase (hexadecenoate transport via vectoral Co-A coupling), EC 6.2.1.2, 6.2.1.3
   ATP [cytosol] + CoA [cytosol] + H+ [extracellular space] + hexadecenoate [extracellular space] => PPi [cytosol] + H+ [cytosol] + AMP [cytosol] + Hexadecenoyl-CoA [cytosol]
   Genes: contig_201_pilon_pilon_773560_771998

16. fatty-acid-CoA ligase (octadecanoate transport via vectoral Co-A coupling), EC 6.2.1.2, 6.2.1.3
   ATP [cytosol] + CoA [cytosol] + H+ [extracellular space] + ocdca [extracellular space] => PPi [cytosol] + 2 H+ [cytosol] + AMP [cytosol] + strcoa [cytosol]
   Genes: contig_201_pilon_pilon_773560_771998

17. fatty-acid-CoA ligase (octadecenoate transport via vectoral Co-A coupling), EC 6.2.1.2, 6.2.1.3
   ATP [cytosol] + CoA [cytosol] + H+ [extracellular space] + octadecenoate [extracellular space] => PPi [cytosol] + H+ [cytosol] + AMP [cytosol] + Octadecenoyl-CoA [cytosol]
   Genes: contig_201_pilon_pilon_773560_771998

18. fatty-acid-CoA ligase (hexanoate transport via vectoral Co-A coupling), EC 6.2.1.2, 6.2.1.3
   ATP [cytosol] + CoA [cytosol] + H+ [extracellular space] + Hexanoate [extracellular space] => PPi [cytosol] + 2 H+ [cytosol] + AMP [cytosol] + Hexanoyl-CoA [cytosol]
   Genes: contig_201_pilon_pilon_773560_771998

19. fatty-acid-CoA ligase (octanoate transport via vectoral Co-A coupling), EC 6.2.1.2, 6.2.1.3
   ATP [cytosol] + CoA [cytosol] + H+ [extracellular space] + octanoate [extracellular space] => PPi [cytosol] + 2 H+ [cytosol] + AMP [cytosol] + Octanoyl-CoA [cytosol]
   Genes: contig_201_pilon_pilon_773560_771998

20. octanoyl-CoA ligase, EC 6.2.1.2, 6.2.1.3
   ATP + CoA + octanoate => PPi + H+ + AMP + Octanoyl-CoA  (cytosol)
   Genes: contig_201_pilon_pilon_773560_771998

21. fatty-acid--CoA ligase (octadecynoate), EC 6.2.1.2, 6.2.1.3
   ATP + CoA + octadecynoate => PPi + AMP + Octadecynoyl-CoA  (cytosol)
   Genes: contig_201_pilon_pilon_773560_771998

22. acyl-coenzyme A ligase, EC 6.2.1.2, 6.2.1.3
   ATP + CoA + ocdca => PPi + H+ + AMP + strcoa  (cytosol)
   Genes: contig_201_pilon_pilon_773560_771998

23. acyl-coenzyme A ligase, EC 6.2.1.2, 6.2.1.3
   ATP + CoA + ddca => PPi + H+ + AMP + Lauroyl-CoA  (cytosol)
   Genes: contig_201_pilon_pilon_773560_771998

24. fatty-acid--CoA ligase (decanoate), peroxisomal, EC 6.2.1.2, 6.2.1.3
   ATP + CoA + Decanoate => PPi + H+ + AMP + Decanoyl-CoA  (cytosol)
   Genes: contig_201_pilon_pilon_773560_771998

25. fatty-acid--CoA ligase (Iso-C16:1), EC 6.2.1.2, 6.2.1.3
   ATP + CoA + Fatty acid (Iso-C16:1) <=> PPi + H+ + AMP + Iso-C16:1 CoA  (cytosol)
   Genes: contig_201_pilon_pilon_773560_771998

26. fatty-acid--CoA ligase (anteiso-C17:1), EC 6.2.1.2, 6.2.1.3
   ATP + CoA + Fatty acid (Anteiso-C17:1) <=> PPi + H+ + AMP + Anteiso-C17:1 CoA  (cytosol)
   Genes: contig_201_pilon_pilon_773560_771998

27. fatty-acid--CoA ligase (Iso-C17:1), EC 6.2.1.2, 6.2.1.3
   ATP + CoA + Fatty acid (Iso-C17:1) <=> PPi + H+ + AMP + Iso-C17:1 CoA  (cytosol)
   Genes: contig_201_pilon_pilon_773560_771998

28. fatty-acid--CoA ligase (Iso-C14:0), EC 6.2.1.2, 6.2.1.3
   ATP + CoA + fa1 => PPi + AMP + Iso-C14:0 CoA  (cytosol)
   Genes: contig_201_pilon_pilon_773560_771998

29. fatty-acid--CoA ligase (anteiso-C15:0), EC 6.2.1.2, 6.2.1.3
   ATP + CoA + fa4 => PPi + AMP + Anteiso-C15:0 CoA  (cytosol)
   Genes: contig_201_pilon_pilon_773560_771998

30. fatty-acid--CoA ligase (Iso-C15:0), EC 6.2.1.2, 6.2.1.3
   ATP + CoA + fa3 => PPi + AMP + Iso-C15:0 CoA  (cytosol)
   Genes: contig_201_pilon_pilon_773560_771998

31. fatty-acid--CoA ligase (Iso-C16:0), EC 6.2.1.2, 6.2.1.3
   ATP + CoA + fa6 => PPi + AMP + Iso-C16:0 CoA  (cytosol)
   Genes: contig_201_pilon_pilon_773560_771998

32. fatty-acid--CoA ligase (Iso-C17:0), EC 6.2.1.2, 6.2.1.3
   ATP + CoA + fa11 => PPi + AMP + Iso-C17:0 CoA  (cytosol)
   Genes: contig_201_pilon_pilon_773560_771998

33. acyl coa transferase (c18:1(c9)), EC 6.2.1.2, 6.2.1.3
   ATP + CoA + Oleate => PPi + H+ + AMP + cis-octadec-9-enoyl-coa  (cytosol)
   Genes: contig_201_pilon_pilon_773560_771998